iYL1228 strain model KP12777: Benzoate degradation
Organism: Klebsiella pneumoniae strain KP12777
8 reactions and 13 genes.

- Benzoate + H+ + NADH + O2 -> Cis-1,2-Dihydroxycyclohexa-3,5-diene-1-carboxylate + NAD+ in the cytosol. Benzoate 1,2-dioxygenase (EC 1.14.12.10), encoded by KPN_01870 and KPN_01872 and KPN_01871.
- Cis-1,2-Dihydroxycyclohexa-3,5-diene-1-carboxylate + NAD+ -> Catechol + CO2 + NADH in the cytosol. 1,2-dihydrodihydroxybenzoate dehydrogenase (EC 1.3.1.25), encoded by KPN_01869.
- Catechol + O2 -> Cis,cis-Muconate + 2 H+ in the cytosol. Catechol 1,2-dioxygenase; (EC 1.13.11.1), encoded by KPN_01873.
- Cis,cis-Muconate + H+ <-> Mucolactone in the cytosol. Muconate cycloisomerase (EC 5.5.1.1), encoded by KPN_01875.
- Mucolactone <-> 5-Oxo-4,5-dihydrofuran-2-acetate in the cytosol. Mucolactone isomerase (EC 5.3.3.4), encoded by KPN_01874.
- 5-Oxo-4,5-dihydrofuran-2-acetate + H2O -> 3-Oxoadipate + H+ in the cytosol. 3-oxoadipate enol-lactone hydrolase (EC 3.1.1.24), encoded by KPN_01542.
- 3-Oxoadipate + Succinyl-CoA -> 3-Oxoadipyl-CoA + Succinate in the cytosol. 3-oxoadipate CoA-transferase (EC 2.8.3.6), encoded by KPN_01538 and KPN_01539.
- CoA + 3-Oxoadipyl-CoA -> Acetyl-CoA + Succinyl-CoA in the cytosol. 3-oxoadipyl-CoA thiolase (EC 2.3.1.16, 2.3.1.174), encoded by yqeF [KPN_03268] or KPN_01540 or KPN_02055.